One subsystem of AGORA2 Ruminococcaceae nov ERR2221393, a genome-scale metabolic model of Ruminococcaceae nov ERR2221393, version 2.01: 10 reactions and 11 genes.

1. ATP phosphoribosyltransferase, EC 2.4.2.17
   ATP + 5-Phospho-alpha-D-ribose 1-diphosphate -> Diphosphate + 1-(5-Phosphoribosyl)-ATP  (cytosol)
   Genes: ERR2221393.contigs.RAST.CDS.586 or (unknown gene and ERR2221393.contigs.RAST.CDS.585)
   MetaNetX MNXR68424

2. phosphoribosyl-ATP pyrophosphatase, EC 3.6.1.31
   Water + 1-(5-Phosphoribosyl)-ATP -> proton + Diphosphate + 1-(5-Phosphoribosyl)-AMP  (cytosol)
   Genes: (ERR2221393.contigs.RAST.CDS.602 or ERR2221393.contigs.RAST.CDS.591) and (ERR2221393.contigs.RAST.CDS.602 or ERR2221393.contigs.RAST.CDS.591)
   MetaNetX MNXR4426

3. phosphoribosyl-AMP cyclohydrolase, EC 3.5.4.19
   Water + 1-(5-Phosphoribosyl)-AMP -> 1-(5-Phosphoribosyl)-5-[(5-phosphoribosylamino)methylideneamino]imidazole-4-carboxamide  (cytosol)
   Genes: (ERR2221393.contigs.RAST.CDS.602 or ERR2221393.contigs.RAST.CDS.591) and (ERR2221393.contigs.RAST.CDS.591 or ERR2221393.contigs.RAST.CDS.602)
   MetaNetX MNXR4424

4. 1-(5-phosphoribosyl)-5-[(5-phosphoribosylamino)methylideneamino)imidazole-4-carboxamide isomerase, EC 5.3.1.16
   1-(5-Phosphoribosyl)-5-[(5-phosphoribosylamino)methylideneamino]imidazole-4-carboxamide <-> 5-[(5-phospho-1-deoxyribulos-1-ylamino)methylideneamino]-1-(5-phosphoribosyl)imidazole-4-carboxamide  (cytosol)
   Genes: ERR2221393.contigs.RAST.CDS.590
   MetaNetX MNXR4439

5. Imidazole-glycerol-3-phosphate synthase, EC 2.4.2.-
   L-glutamine + 5-[(5-phospho-1-deoxyribulos-1-ylamino)methylideneamino]-1-(5-phosphoribosyl)imidazole-4-carboxamide -> 5-Amino-1-(5-Phospho-D-ribosyl)imidazole-4-carboxamide + D-erythro-1-(Imidazol-4-yl)glycerol 3-phosphate + L-glutamate + proton  (cytosol)
   Genes: ERR2221393.contigs.RAST.CDS.1316 and ERR2221393.contigs.RAST.CDS.1317
   MetaNetX MNXR31741

6. imidazoleglycerol-phosphate dehydratase, EC 4.2.1.19
   D-erythro-1-(Imidazol-4-yl)glycerol 3-phosphate -> Water + 3-(Imidazol-4-yl)-2-oxopropyl phosphate  (cytosol)
   Genes: ERR2221393.contigs.RAST.CDS.589
   MetaNetX MNXR3090

7. Histidinol-phosphate aminotransferase (EC 2.6.1.9)
   2-Oxoglutarate + L-Histidinol phosphate <-> L-glutamate + 3-(Imidazol-4-yl)-2-oxopropyl phosphate  (cytosol)
   Genes: unknown gene and ERR2221393.contigs.RAST.CDS.588
   MetaNetX MNXR31722

8. histidinol-phosphatase, EC 3.1.3.15
   Water + L-Histidinol phosphate -> L-Histidinol + hydrogenphosphate  (cytosol)
   Genes: ERR2221393.contigs.RAST.CDS.2201
   MetaNetX MNXR2969

9. L-histidinol:NAD+ oxidoreductase
   L-Histidinol + Nicotinamide adenine dinucleotide <-> proton + L-Histidinal + Nicotinamide adenine dinucleotide - reduced  (cytosol)
   Genes: ERR2221393.contigs.RAST.CDS.587
   MetaNetX MNXR58251

10. L-histidinal:NAD+ oxidoreductase
   Water + L-Histidinal + Nicotinamide adenine dinucleotide -> 2 proton + L-histidine + Nicotinamide adenine dinucleotide - reduced  (cytosol)
   Genes: ERR2221393.contigs.RAST.CDS.587
   MetaNetX MNXR59227

Genes: ERR2221393.contigs.RAST.CDS.586, ERR2221393.contigs.RAST.CDS.585, ERR2221393.contigs.RAST.CDS.587, ERR2221393.contigs.RAST.CDS.2201, ERR2221393.contigs.RAST.CDS.588, ERR2221393.contigs.RAST.CDS.1316, ERR2221393.contigs.RAST.CDS.1317, ERR2221393.contigs.RAST.CDS.589, ERR2221393.contigs.RAST.CDS.602, ERR2221393.contigs.RAST.CDS.591, ERR2221393.contigs.RAST.CDS.590

Subsystem: Histidine metabolism